Pyrimidine synthesis in Enterococcus faecium EnGen0375
Subsystem of AGORA2 Enterococcus faecium EnGen0375, a genome-scale metabolic model of Enterococcus faecium EnGen0375, version 2.01. It holds 22 reactions and 18 genes.

1. Carbamoyl-Phosphate Synthase (Glutamine-Hydrolysing) (CBPS), EC 6.3.5.5
   2 ATP + L-glutamine + H2O + Bicarbonate → 2 ADP + Carbamoyl phosphate + L-glutamate + 2 H+ + phosphate  (cytosol)
   Genes: 1138937.4.1544_1.peg or 1138937.4.1545_4.peg

2. aspartate carbamoyltransferase (ASPCT), EC 2.1.3.2
   L-aspartate + Carbamoyl phosphate → N-Carbamoyl-L-aspartate + H+ + phosphate  (cytosol)
   Genes: 1138937.4.1547_5.peg

3. Dihydroorotase (DHORTS), EC 3.5.2.3
   (S)-dihydroorotate + H2O ⇌ N-Carbamoyl-L-aspartate + H+  (cytosol)
   Genes: 1138937.4.1546_6.peg

4. CTP Synthase (Glutamine) (CTPS2), EC 6.3.4.2
   ATP + L-glutamine + H2O + UTP → ADP + CTP + L-glutamate + 2 H+ + phosphate  (cytosol)
   Genes: 1138937.4.2699_19.peg

5. Fumarate dependent DHORD (DHORDfum), EC 1.3.98.1
   (S)-dihydroorotate + Fumarate → Orotate + Succinate  (cytosol)
   Genes: 1138937.4.1471_9.peg

6. Orotidine-5-phosphate pyrophosphate phosphoribosyltransferase (OROTPT), EC 2.4.2.10
   Orotate + 5-Phospho-alpha-D-ribose 1-diphosphate → Orotidine 5-phosphate + Diphosphate  (cytosol)
   Genes: 1138937.4.1540_13.peg

7. Orotidine-5-Phosphate Decarboxylase (OMPDC), EC 4.1.1.23
   H+ + Orotidine 5-phosphate → CO2 + UMP  (cytosol)
   Genes: 1138937.4.1541_14.peg

8. Uridine Kinase (ATP:Uridine) (URIK1), EC 2.7.1.213, 2.7.1.48
   ATP + Uridine → ADP + H+ + UMP  (cytosol)
   Genes: I575_RS06585 or udk [WP_002289751.1]

9. cytidine kinase (dCTP:Cytidine) (URIK10), EC 2.7.1.48
   Cytidine + dCTP → CMP + dCDP + H+  (cytosol)
   Genes: I575_RS06585

10. cytidine kinase (dUTP:Cytidine) (URIK11), EC 2.7.1.48
   Cytidine + dUTP → CMP + dUDP + H+  (cytosol)
   Genes: I575_RS06585

11. cytidine kinase (dATP:Cytidine) (URIK12), EC 2.7.1.48
   Cytidine + dATP → CMP + dADP + H+  (cytosol)
   Genes: I575_RS06585

12. cytidine kinase (dGTP:Cytidine) (URIK13), EC 2.7.1.48
   Cytidine + dGTP → CMP + dGDP + H+  (cytosol)
   Genes: I575_RS06585

13. cytidine kinase (dTTP:Cytidine) (URIK14), EC 2.7.1.48
   Cytidine + dTTP → CMP + dTDP + H+  (cytosol)
   Genes: I575_RS06585

14. uridine kinase (GTP:Uridine) (URIK2), EC 2.7.1.48
   GTP + Uridine → GDP + H+ + UMP  (cytosol)
   Genes: I575_RS06585 or udk [WP_002289751.1]

15. uridine kinase (ITP:Uridine) (URIK3), EC 2.7.1.48
   ITP(3-) + Uridine → H+ + IDP(3-) + UMP  (cytosol)
   Genes: I575_RS06585 or udk [WP_002289751.1]

16. uridine kinase (UTP:Uridine) (URIK4), EC 2.7.1.48
   Uridine + UTP → H+ + UDP + UMP  (cytosol)
   Genes: I575_RS06585

17. uridine kinase (dCTP:Uridine) (URIK5), EC 2.7.1.48
   dCTP + Uridine → dCDP + H+ + UMP  (cytosol)
   Genes: I575_RS06585

18. uridine kinase (dUTP:Uridine) (URIK6), EC 2.7.1.48
   dUTP + Uridine → dUDP + H+ + UMP  (cytosol)
   Genes: I575_RS06585

19. uridine kinase (dATP:Uridine) (URIK7), EC 2.7.1.48
   dATP + Uridine → dADP + H+ + UMP  (cytosol)
   Genes: I575_RS06585

20. uridine kinase (dGTP:Uridine) (URIK8), EC 2.7.1.48
   dGTP + Uridine → dGDP + H+ + UMP  (cytosol)
   Genes: I575_RS06585

21. uridine kinase (dTTP:Uridine) (URIK9), EC 2.7.1.48
   dTTP + Uridine → dTDP + H+ + UMP  (cytosol)
   Genes: I575_RS06585

22. yUMP synthetase (YUMPS), EC 4.2.1.70
   alpha-D-Ribose 5-phosphate + uracil ⇌ H2O + Pseudouridine 5-phosphate  (cytosol)
   Genes: ((I575_RS07025 or I575_RS05865) and I575_RS09760) or (unknown gene and (I575_RS04085 or I575_RS06595) and unknown gene and I575_RS11285 and (E6A31_RS05080 [WP_002294391.1] or I575_RS12530) and unknown gene)

Genes: 1138937.4.1547_5.peg, 1138937.4.1544_1.peg, 1138937.4.1545_4.peg, 1138937.4.2699_19.peg, 1138937.4.1471_9.peg, 1138937.4.1546_6.peg, 1138937.4.1541_14.peg, 1138937.4.1540_13.peg, I575_RS06585, udk, I575_RS07025, I575_RS05865, I575_RS09760, I575_RS04085, I575_RS06595, I575_RS11285, E6A31_RS05080, I575_RS12530